Pathway: Biosynthesis of secondary metabolites - Arthrobacter sp. QXT-31 (part 1 of 3)
KEGG pathway arq01110
Organism: Arthrobacter sp. QXT-31 (Prokaryotes > Bacteria > Actinomycetota > Arthrobacter)
Projected from a reference pathway through KEGG orthologs, so not all of it need apply to this organism.
Class: Pathway map

Valine/isoleucine biosynthesis, pyruvate => valine / 2-oxobutanoate => isoleucine (module M00019, complete in this genome)
(1) Pyruvate <=> (S)-2-Acetolactate. (S)-2-Acetolactate + CO2 <=> 2 Pyruvate (R00226, EC 2.2.1.6). Catalysed by acetolactate synthase I/II/III large subunit: BWQ92_05780, BWQ92_12965, BWQ92_18850; acetolactate synthase I/III small subunit: BWQ92_18855.
(2) (S)-2-Acetolactate <=> 3-Hydroxy-3-methyl-2-oxobutanoic acid (R05071, EC 1.1.1.86). Catalysed by ketol-acid reductoisomerase: BWQ92_18860.
(3) 3-Hydroxy-3-methyl-2-oxobutanoic acid <=> (R)-2,3-Dihydroxy-3-methylbutanoate. (R)-2,3-Dihydroxy-3-methylbutanoate + NADP+ <=> 3-Hydroxy-3-methyl-2-oxobutanoic acid + NADPH + H+ (R04440, EC 1.1.1.86). Catalysed by ketol-acid reductoisomerase: BWQ92_18860.
* Alternative to steps 2-3: (S)-2-Acetolactate => (R)-2,3-Dihydroxy-3-methylbutanoate. (R)-2,3-Dihydroxy-3-methylbutanoate + NADP+ <=> (S)-2-Acetolactate + NADPH + H+ (R04439, EC 1.1.1.86). Catalysed by ketol-acid reductoisomerase: BWQ92_18860.
(4) (R)-2,3-Dihydroxy-3-methylbutanoate <=> 3-Methyl-2-oxobutanoic acid. (R)-2,3-Dihydroxy-3-methylbutanoate <=> 3-Methyl-2-oxobutanoic acid + H2O (R04441, EC 4.2.1.9). Catalysed by dihydroxy-acid dehydratase: BWQ92_09060, BWQ92_18845.
(5) 3-Methyl-2-oxobutanoic acid <=> L-Valine. L-Valine + 2-Oxoglutarate <=> 3-Methyl-2-oxobutanoic acid + L-Glutamate (R01214, EC 2.6.1.42). Catalysed by branched-chain amino acid aminotransferase: BWQ92_18900.
(6) New starting compound: 2-Oxobutanoate <=> (S)-2-Aceto-2-hydroxybutanoate. Pyruvate + 2-Oxobutanoate <=> (S)-2-Aceto-2-hydroxybutanoate + CO2 (R08648, EC 2.2.1.6). Catalysed by acetolactate synthase I/II/III large subunit: BWQ92_05780, BWQ92_12965, BWQ92_18850; acetolactate synthase I/III small subunit: BWQ92_18855.
(7) (S)-2-Aceto-2-hydroxybutanoate <=> (R)-3-Hydroxy-3-methyl-2-oxopentanoate (R05069, EC 1.1.1.86). Catalysed by ketol-acid reductoisomerase: BWQ92_18860.
(8) (R)-3-Hydroxy-3-methyl-2-oxopentanoate <=> (R)-2,3-Dihydroxy-3-methylpentanoate. (R)-2,3-Dihydroxy-3-methylpentanoate + NADP+ <=> (R)-3-Hydroxy-3-methyl-2-oxopentanoate + NADPH + H+ (R05068, EC 1.1.1.86). Catalysed by ketol-acid reductoisomerase: BWQ92_18860.
(9) (R)-2,3-Dihydroxy-3-methylpentanoate <=> (S)-3-Methyl-2-oxopentanoic acid. (R)-2,3-Dihydroxy-3-methylpentanoate <=> (S)-3-Methyl-2-oxopentanoic acid + H2O (R05070, EC 4.2.1.9). Catalysed by dihydroxy-acid dehydratase: BWQ92_09060, BWQ92_18845.
(10) (S)-3-Methyl-2-oxopentanoic acid <=> L-Isoleucine. L-Isoleucine + 2-Oxoglutarate <=> (S)-3-Methyl-2-oxopentanoic acid + L-Glutamate (R02199, EC 2.6.1.42). Catalysed by branched-chain amino acid aminotransferase: BWQ92_18900.

Histidine biosynthesis, PRPP => histidine (module M00026, complete in this genome)
(1) 5-Phospho-alpha-D-ribose 1-diphosphate <=> 1-(5-Phospho-D-ribosyl)-ATP. 1-(5-Phospho-D-ribosyl)-ATP + Diphosphate <=> ATP + 5-Phospho-alpha-D-ribose 1-diphosphate (R01071, EC 2.4.2.17). Catalysed by ATP phosphoribosyltransferase: BWQ92_01525.
(2) 1-(5-Phospho-D-ribosyl)-ATP <=> Phosphoribosyl-AMP. 1-(5-Phospho-D-ribosyl)-ATP + H2O <=> Phosphoribosyl-AMP + Diphosphate (R04035, EC 3.6.1.31). Catalysed by phosphoribosyl-ATP pyrophosphohydrolase: BWQ92_01530.
(3) Phosphoribosyl-AMP <=> 5-(5-Phospho-D-ribosylaminoformimino)-1-(5-phosphoribosyl)-imidazole-4-carboxamide. Phosphoribosyl-AMP + H2O <=> 5-(5-Phospho-D-ribosylaminoformimino)-1-(5-phosphoribosyl)-imidazole-4-carboxamide (R04037, EC 3.5.4.19). Catalysed by phosphoribosyl-AMP cyclohydrolase: BWQ92_01505.
(4) 5-(5-Phospho-D-ribosylaminoformimino)-1-(5-phosphoribosyl)-imidazole-4-carboxamide <=> N-(5'-Phospho-D-1'-ribulosylformimino)-5-amino-1-(5''-phospho-D-ribosyl)-4-imidazolecarboxamide (R04640, EC 5.3.1.16). Catalysed by phosphoribosyl isomerase A: BWQ92_02645.
(5) N-(5'-Phospho-D-1'-ribulosylformimino)-5-amino-1-(5''-phospho-D-ribosyl)-4-imidazolecarboxamide <=> D-erythro-1-(Imidazol-4-yl)glycerol 3-phosphate. N-(5'-Phospho-D-1'-ribulosylformimino)-5-amino-1-(5''-phospho-D-ribosyl)-4-imidazolecarboxamide + L-Glutamine <=> D-erythro-1-(Imidazol-4-yl)glycerol 3-phosphate + 1-(5'-Phosphoribosyl)-5-amino-4-imidazolecarboxamide + L-Glutamate (R04558, EC 4.3.2.10). Catalysed by imidazole glycerol-phosphate synthase subunit HisF: BWQ92_01520; imidazole glycerol-phosphate synthase subunit HisH: BWQ92_02650.
(6) D-erythro-1-(Imidazol-4-yl)glycerol 3-phosphate <=> 3-(Imidazol-4-yl)-2-oxopropyl phosphate. D-erythro-1-(Imidazol-4-yl)glycerol 3-phosphate <=> 3-(Imidazol-4-yl)-2-oxopropyl phosphate + H2O (R03457, EC 4.2.1.19). Catalysed by imidazoleglycerol-phosphate dehydratase: BWQ92_02655.
(7) 3-(Imidazol-4-yl)-2-oxopropyl phosphate <=> L-Histidinol phosphate. L-Histidinol phosphate + 2-Oxoglutarate <=> 3-(Imidazol-4-yl)-2-oxopropyl phosphate + L-Glutamate (R03243, EC 2.6.1.9). Catalysed by histidinol-phosphate aminotransferase: BWQ92_02660, BWQ92_11020, BWQ92_12970.
(8) L-Histidinol phosphate <=> L-Histidinol. L-Histidinol phosphate + H2O <=> L-Histidinol + Orthophosphate (R03013, EC 3.1.3.15). Catalysed by histidinol-phosphatase: BWQ92_18250.
(9) L-Histidinol <=> L-Histidinal. L-Histidinol + NAD+ <=> L-Histidinal + NADH + H+ (R03012, EC 1.1.1.23). Catalysed by histidinol dehydrogenase: BWQ92_02080.
(10) L-Histidinal <=> L-Histidine. L-Histidinal + H2O + NAD+ <=> L-Histidine + NADH + H+ (R01163, EC 1.1.1.23). Catalysed by histidinol dehydrogenase: BWQ92_02080.

C5 isoprenoid biosynthesis, non-mevalonate pathway (module M00096, complete in this genome)
(1) D-Glyceraldehyde 3-phosphate + Pyruvate <=> 1-Deoxy-D-xylulose 5-phosphate. Pyruvate + D-Glyceraldehyde 3-phosphate <=> 1-Deoxy-D-xylulose 5-phosphate + CO2 (R05636, EC 2.2.1.7). Catalysed by 1-deoxy-D-xylulose-5-phosphate synthase: BWQ92_01735.
(2) 1-Deoxy-D-xylulose 5-phosphate <=> 2-C-Methyl-D-erythritol 4-phosphate. 2-C-Methyl-D-erythritol 4-phosphate + NADP+ <=> 1-Deoxy-D-xylulose 5-phosphate + NADPH + H+ (R05688, EC 1.1.1.267). Catalysed by 1-deoxy-D-xylulose-5-phosphate reductoisomerase: BWQ92_02990.
(3) 2-C-Methyl-D-erythritol 4-phosphate <=> 4-(Cytidine 5'-diphospho)-2-C-methyl-D-erythritol. 2-C-Methyl-D-erythritol 4-phosphate + CTP <=> 4-(Cytidine 5'-diphospho)-2-C-methyl-D-erythritol + Diphosphate (R05633, EC 2.7.7.60). Catalysed by 2-C-methyl-D-erythritol 4-phosphate cytidylyltransferase: BWQ92_06750.
(4) 4-(Cytidine 5'-diphospho)-2-C-methyl-D-erythritol <=> 2-Phospho-4-(cytidine 5'-diphospho)-2-C-methyl-D-erythritol. 4-(Cytidine 5'-diphospho)-2-C-methyl-D-erythritol + ATP <=> 2-Phospho-4-(cytidine 5'-diphospho)-2-C-methyl-D-erythritol + ADP (R05634, EC 2.7.1.148). Catalysed by 4-diphosphocytidyl-2-C-methyl-D-erythritol kinase: BWQ92_03705.
(5) 2-Phospho-4-(cytidine 5'-diphospho)-2-C-methyl-D-erythritol <=> 2-C-Methyl-D-erythritol 2,4-cyclodiphosphate. 2-Phospho-4-(cytidine 5'-diphospho)-2-C-methyl-D-erythritol <=> 2-C-Methyl-D-erythritol 2,4-cyclodiphosphate + CMP (R05637, EC 4.6.1.12). Catalysed by 2-C-methyl-D-erythritol 2,4-cyclodiphosphate synthase: BWQ92_06745.
(6) 2-C-Methyl-D-erythritol 2,4-cyclodiphosphate <=> 1-Hydroxy-2-methyl-2-butenyl 4-diphosphate. 2-C-Methyl-D-erythritol 2,4-cyclodiphosphate + 2 Reduced ferredoxin <=> 1-Hydroxy-2-methyl-2-butenyl 4-diphosphate + H2O + 2 Oxidized ferredoxin (R08689, EC 1.17.7.1). Catalysed by (E)-4-hydroxy-3-methylbut-2-enyl-diphosphate synthase: BWQ92_02965. Alternatively: 1-Hydroxy-2-methyl-2-butenyl 4-diphosphate + H2O + Oxidized flavodoxin <=> 2-C-Methyl-D-erythritol 2,4-cyclodiphosphate + Reduced flavodoxin (R10859, EC 1.17.7.3). Catalysed by (E)-4-hydroxy-3-methylbut-2-enyl-diphosphate synthase: BWQ92_02965.
(7) 1-Hydroxy-2-methyl-2-butenyl 4-diphosphate <=> Isopentenyl diphosphate. 1-Hydroxy-2-methyl-2-butenyl 4-diphosphate + 2 Reduced ferredoxin + 2 H+ <=> Isopentenyl diphosphate + 2 Oxidized ferredoxin + H2O (R05884, EC 1.17.7.4). Catalysed by 4-hydroxy-3-methylbut-2-en-1-yl diphosphate reductase: BWQ92_17215.
(8) Isopentenyl diphosphate <=> Dimethylallyl diphosphate (R01123, EC 5.3.3.2). Catalysed by isopentenyl-diphosphate Delta-isomerase: BWQ92_07330.

Siroheme biosynthesis, glutamyl-tRNA => siroheme (module M00846, complete in this genome)
(1) L-Glutamyl-tRNA(Glu) <=> (S)-4-Amino-5-oxopentanoate. L-Glutamyl-tRNA(Glu) + NADPH + H+ <=> (S)-4-Amino-5-oxopentanoate + tRNA(Glu) + NADP+ (R04109, EC 1.2.1.70). Catalysed by glutamyl-tRNA reductase: BWQ92_17530.
(2) (S)-4-Amino-5-oxopentanoate <=> 5-Aminolevulinate. 5-Aminolevulinate <=> (S)-4-Amino-5-oxopentanoate (R02272, EC 5.4.3.8). Catalysed by glutamate-1-semialdehyde 2,1-aminomutase: BWQ92_17585.
(3) 5-Aminolevulinate <=> Porphobilinogen. 2 5-Aminolevulinate <=> Porphobilinogen + 2 H2O (R00036, EC 4.2.1.24). Catalysed by porphobilinogen synthase: BWQ92_17575.
(4) Porphobilinogen <=> Hydroxymethylbilane. 4 Porphobilinogen + H2O <=> Hydroxymethylbilane + 4 Ammonia (R00084, EC 2.5.1.61). Catalysed by hydroxymethylbilane synthase: BWQ92_17565.
(5) Hydroxymethylbilane <=> Uroporphyrinogen III. Hydroxymethylbilane <=> Uroporphyrinogen III + H2O (R03165, EC 4.2.1.75). Catalysed by uroporphyrinogen-III synthase: BWQ92_03600, BWQ92_17570.
(6) Uroporphyrinogen III <=> Precorrin 2. 2 S-Adenosyl-L-methionine + Uroporphyrinogen III <=> 2 S-Adenosyl-L-homocysteine + Precorrin 2 (R03194, EC 2.1.1.107). Catalysed by uroporphyrin-III C-methyltransferase / precorrin-2 dehydrogenase / sirohydrochlorin ferrochelatase: BWQ92_15875; uroporphyrin-III C-methyltransferase: BWQ92_03595.
(7) Precorrin 2 <=> Sirohydrochlorin. Precorrin 2 + NAD+ <=> Sirohydrochlorin + NADH + H+ (R03947, EC 1.3.1.76). Catalysed by uroporphyrin-III C-methyltransferase / precorrin-2 dehydrogenase / sirohydrochlorin ferrochelatase: BWQ92_15875.
(8) Sirohydrochlorin <=> Siroheme. Siroheme + 2 H+ <=> Fe2+ + Sirohydrochlorin (R02864, EC 4.99.1.4). Catalysed by uroporphyrin-III C-methyltransferase / precorrin-2 dehydrogenase / sirohydrochlorin ferrochelatase: BWQ92_15875.

Shikimate pathway, phosphoenolpyruvate + erythrose-4P => chorismate (module M00022, complete in this genome)
(1) Phosphoenolpyruvate + D-Erythrose 4-phosphate <=> 2-Dehydro-3-deoxy-D-arabino-heptonate 7-phosphate. Phosphoenolpyruvate + D-Erythrose 4-phosphate + H2O <=> 2-Dehydro-3-deoxy-D-arabino-heptonate 7-phosphate + Orthophosphate (R01826, EC 2.5.1.54). Catalysed by 3-deoxy-7-phosphoheptulonate synthase: BWQ92_02235, BWQ92_14370.
(2) 2-Dehydro-3-deoxy-D-arabino-heptonate 7-phosphate <=> 3-Dehydroquinate. 2-Dehydro-3-deoxy-D-arabino-heptonate 7-phosphate <=> 3-Dehydroquinate + Orthophosphate (R03083, EC 4.2.3.4). Catalysed by 3-dehydroquinate synthase: BWQ92_20505.
(3) 3-Dehydroquinate <=> 3-Dehydroshikimate. 3-Dehydroquinate <=> 3-Dehydroshikimate + H2O (R03084, EC 4.2.1.10). Catalysed by 3-dehydroquinate dehydratase II: BWQ92_14070.
(4) 3-Dehydroshikimate <=> Shikimate. Reaction R02413. No gene is listed for this step.
(5) Shikimate <=> Shikimate 3-phosphate. ATP + Shikimate <=> ADP + Shikimate 3-phosphate (R02412, EC 2.7.1.71). Catalysed by shikimate kinase: BWQ92_20500.
(6) Shikimate 3-phosphate <=> 5-O-(1-Carboxyvinyl)-3-phosphoshikimate. Phosphoenolpyruvate + Shikimate 3-phosphate <=> Orthophosphate + 5-O-(1-Carboxyvinyl)-3-phosphoshikimate (R03460, EC 2.5.1.19). Catalysed by 3-phosphoshikimate 1-carboxyvinyltransferase: BWQ92_18260.
(7) 5-O-(1-Carboxyvinyl)-3-phosphoshikimate <=> Chorismate. 5-O-(1-Carboxyvinyl)-3-phosphoshikimate <=> Chorismate + Orthophosphate (R01714, EC 4.2.3.5). Catalysed by chorismate synthase: BWQ92_20495.

Threonine biosynthesis, aspartate => homoserine => threonine (module M00018, complete in this genome)
(1) L-Aspartate <=> 4-Phospho-L-aspartate. ATP + L-Aspartate <=> ADP + 4-Phospho-L-aspartate (R00480, EC 2.7.2.4). Catalysed by aspartate kinase: BWQ92_07505.
(2) 4-Phospho-L-aspartate <=> L-Aspartate 4-semialdehyde. L-Aspartate 4-semialdehyde + Orthophosphate + NADP+ <=> 4-Phospho-L-aspartate + NADPH + H+ (R02291, EC 1.2.1.11). Catalysed by aspartate-semialdehyde dehydrogenase: BWQ92_16290.
(3) L-Aspartate 4-semialdehyde <=> L-Homoserine. L-Homoserine + NAD+ <=> L-Aspartate 4-semialdehyde + NADH + H+ (R01773, EC 1.1.1.3). Catalysed by homoserine dehydrogenase: BWQ92_18415. Alternatively: L-Homoserine + NADP+ <=> L-Aspartate 4-semialdehyde + NADPH + H+ (R01775, EC 1.1.1.3). Catalysed by homoserine dehydrogenase: BWQ92_18415.
(4) L-Homoserine <=> O-Phospho-L-homoserine. ATP + L-Homoserine <=> ADP + O-Phospho-L-homoserine (R01771, EC 2.7.1.39). Catalysed by homoserine kinase: BWQ92_18425.
(5) O-Phospho-L-homoserine <=> L-Threonine. O-Phospho-L-homoserine + H2O <=> L-Threonine + Orthophosphate (R01466, EC 4.2.3.1). Catalysed by threonine synthase: BWQ92_18420.

Leucine biosynthesis, 2-oxoisovalerate => 2-oxoisocaproate (module M00432, complete in this genome)
(1) 3-Methyl-2-oxobutanoic acid + Acetyl-CoA <=> alpha-Isopropylmalate. alpha-Isopropylmalate + CoA <=> Acetyl-CoA + 3-Methyl-2-oxobutanoic acid + H2O (R01213, EC 2.3.3.13). Catalysed by 2-isopropylmalate synthase: BWQ92_20755.
(2) alpha-Isopropylmalate <=> (2R,3S)-3-Isopropylmalate. alpha-Isopropylmalate <=> 2-Isopropylmaleate + H2O (R03968, EC 4.2.1.33). Catalysed by 3-isopropylmalate/(R)-2-methylmalate dehydratase large subunit: BWQ92_18960; 3-isopropylmalate/(R)-2-methylmalate dehydratase small subunit: BWQ92_18965. Then: (2R,3S)-3-Isopropylmalate <=> 2-Isopropylmaleate + H2O (R04001, EC 4.2.1.33). Catalysed by 3-isopropylmalate/(R)-2-methylmalate dehydratase large subunit: BWQ92_18960; 3-isopropylmalate/(R)-2-methylmalate dehydratase small subunit: BWQ92_18965.
(3) (2R,3S)-3-Isopropylmalate => 4-Methyl-2-oxopentanoate. (2R,3S)-3-Isopropylmalate + NAD+ <=> (2S)-2-Isopropyl-3-oxosuccinate + NADH + H+ (R04426, EC 1.1.1.85). Catalysed by 3-isopropylmalate dehydrogenase: BWQ92_18895. Then: 4-Methyl-2-oxopentanoate + CO2 <=> (2S)-2-Isopropyl-3-oxosuccinate (R01652). Non-enzymatic.

dTDP-L-Rha biosynthesis, Glc-1P => dTDP-L-Rha (module M00793, complete in this genome)
(1) D-Glucose 1-phosphate <=> dTDP-glucose. dTTP + D-Glucose 1-phosphate <=> Diphosphate + dTDP-glucose (R02328, EC 2.7.7.24). Catalysed by glucose-1-phosphate thymidylyltransferase: BWQ92_15205.
(2) dTDP-glucose <=> dTDP-4-oxo-6-deoxy-D-glucose. dTDP-glucose <=> dTDP-4-oxo-6-deoxy-D-glucose + H2O (R06513, EC 4.2.1.46). Catalysed by dTDP-glucose 4,6-dehydratase: BWQ92_15210.
(3) dTDP-4-oxo-6-deoxy-D-glucose <=> dTDP-4-dehydro-beta-L-rhamnose (R06514, EC 5.1.3.13). Catalysed by dTDP-4-dehydrorhamnose 3,5-epimerase/reductase: BWQ92_15215.
(4) dTDP-4-dehydro-beta-L-rhamnose <=> dTDP-L-rhamnose. dTDP-L-rhamnose + NADP+ <=> dTDP-4-dehydro-beta-L-rhamnose + NADPH + H+ (R02777, EC 1.1.1.133). Catalysed by dTDP-4-dehydrorhamnose 3,5-epimerase/reductase: BWQ92_15215.

C10-C20 isoprenoid biosynthesis, bacteria (module M00364, complete in this genome)
(1) Dimethylallyl diphosphate + Isopentenyl diphosphate <=> Geranyl diphosphate. Dimethylallyl diphosphate + Isopentenyl diphosphate <=> Diphosphate + Geranyl diphosphate (R01658, EC 2.5.1.1). Catalysed by geranylgeranyl diphosphate synthase, type I: BWQ92_02215; geranylgeranyl diphosphate synthase, type II: BWQ92_07390.
(2) Geranyl diphosphate + Isopentenyl diphosphate <=> trans,trans-Farnesyl diphosphate. Geranyl diphosphate + Isopentenyl diphosphate <=> Diphosphate + trans,trans-Farnesyl diphosphate (R02003, EC 2.5.1.10). Catalysed by geranylgeranyl diphosphate synthase, type I: BWQ92_02215; geranylgeranyl diphosphate synthase, type II: BWQ92_07390.
(3) trans,trans-Farnesyl diphosphate + Isopentenyl diphosphate <=> Geranylgeranyl diphosphate. trans,trans-Farnesyl diphosphate + Isopentenyl diphosphate <=> Diphosphate + Geranylgeranyl diphosphate (R02061, EC 2.5.1.29). Catalysed by geranylgeranyl diphosphate synthase, type I: BWQ92_02215; geranylgeranyl diphosphate synthase, type II: BWQ92_07390.

Cysteine biosynthesis, serine => cysteine (module M00021, complete in this genome)
(1) L-Serine <=> O-Acetyl-L-serine. L-Serine + Acetyl-CoA <=> O-Acetyl-L-serine + CoA (R00586, EC 2.3.1.30). Catalysed by serine O-acetyltransferase: BWQ92_19645.
(2) O-Acetyl-L-serine + Hydrogen sulfide <=> L-Cysteine. O-Acetyl-L-serine + Hydrogen sulfide <=> L-Cysteine + Acetate (R00897, EC 2.5.1.47). Catalysed by cysteine synthase: BWQ92_18335, BWQ92_19650.

Heme biosynthesis, plants and bacteria, glutamate => heme (module M00121, partly present)
(1) L-Glutamate <=> L-Glutamyl-tRNA(Glu). tRNA(Glu) + L-Glutamate + ATP <=> L-Glutamyl-tRNA(Glu) + Diphosphate + AMP (R05578, EC 6.1.1.17). Catalysed by glutamyl-tRNA synthetase: BWQ92_11220, BWQ92_18915.
(2) L-Glutamyl-tRNA(Glu) <=> (S)-4-Amino-5-oxopentanoate. Reaction R04109 (BWQ92_17530), as in step 1 of module M00846.
(3) (S)-4-Amino-5-oxopentanoate <=> 5-Aminolevulinate. Reaction R02272 (BWQ92_17585), as in step 2 of module M00846.
(4) 5-Aminolevulinate <=> Porphobilinogen. Reaction R00036 (BWQ92_17575), as in step 3 of module M00846.
(5) Porphobilinogen <=> Hydroxymethylbilane. Reaction R00084 (BWQ92_17565), as in step 4 of module M00846.
(6) Hydroxymethylbilane <=> Uroporphyrinogen III. Reaction R03165 (BWQ92_03600, BWQ92_17570), as in step 5 of module M00846.
(7) Uroporphyrinogen III <=> Coproporphyrinogen III. Uroporphyrinogen III <=> Coproporphyrinogen III + 4 CO2 (R03197, EC 4.1.1.37). Catalysed by uroporphyrinogen decarboxylase: BWQ92_17535.
(8) Coproporphyrinogen III <=> Protoporphyrinogen IX. Reaction R03220 or R06895. No gene is listed for this step.
(9) Protoporphyrinogen IX <=> Protoporphyrin. Protoporphyrinogen IX + 3 Oxygen <=> Protoporphyrin + 3 Hydrogen peroxide (R03222, EC 1.3.3.4). Catalysed by protoporphyrinogen/coproporphyrinogen III oxidase: BWQ92_06255, BWQ92_17540. Alternatively: Protoporphyrinogen IX + 3 Quinone <=> Protoporphyrin + 3 Hydroquinone (R09489, EC 1.3.5.3). Catalysed by menaquinone-dependent protoporphyrinogen oxidase: BWQ92_05310.
(10) Protoporphyrin <=> Heme. Protoporphyrin + Fe2+ <=> Heme + 2 H+ (R00310, EC 4.98.1.1). Catalysed by protoporphyrin/coproporphyrin ferrochelatase: BWQ92_17560.

Riboflavin biosynthesis, plants and bacteria, GTP => riboflavin/FMN/FAD (module M00125, partly present)
(1) GTP <=> 2,5-Diamino-6-(5-phospho-D-ribosylamino)pyrimidin-4(3H)-one. GTP + 4 H2O <=> Formate + 2,5-Diamino-6-(5-phospho-D-ribosylamino)pyrimidin-4(3H)-one + 2 Orthophosphate (R00425, EC 3.5.4.25). Catalysed by GTP cyclohydrolase II: BWQ92_01540; 3,4-dihydroxy 2-butanone 4-phosphate synthase / GTP cyclohydrolase II: BWQ92_01545.
(2) 2,5-Diamino-6-(5-phospho-D-ribosylamino)pyrimidin-4(3H)-one <=> 5-Amino-6-(5'-phosphoribosylamino)uracil. 2,5-Diamino-6-(5-phospho-D-ribosylamino)pyrimidin-4(3H)-one + H2O <=> 5-Amino-6-(5'-phosphoribosylamino)uracil + Ammonia (R03459, EC 3.5.4.26). Catalysed by diaminohydroxyphosphoribosylaminopyrimidine deaminase / 5-amino-6-(5-phosphoribosylamino)uracil reductase: BWQ92_01555.
(3) 5-Amino-6-(5'-phosphoribosylamino)uracil <=> 5-Amino-6-(5'-phospho-D-ribitylamino)uracil. 5-Amino-6-(5'-phospho-D-ribitylamino)uracil + NADP+ <=> 5-Amino-6-(5'-phosphoribosylamino)uracil + NADPH + H+ (R03458, EC 1.1.1.193). Catalysed by diaminohydroxyphosphoribosylaminopyrimidine deaminase / 5-amino-6-(5-phosphoribosylamino)uracil reductase: BWQ92_01555.
(4) 5-Amino-6-(5'-phospho-D-ribitylamino)uracil <=> 5-Amino-6-(1-D-ribitylamino)uracil. Reaction R07280. No gene is listed for this step.
(5) New starting compound: D-Ribulose 5-phosphate <=> L-3,4-Dihydroxybutan-2-one 4-phosphate. D-Ribulose 5-phosphate <=> L-3,4-Dihydroxybutan-2-one 4-phosphate + Formate (R07281, EC 4.1.99.12). Catalysed by 3,4-dihydroxy 2-butanone 4-phosphate synthase / GTP cyclohydrolase II: BWQ92_01545.
(6) 5-Amino-6-(1-D-ribitylamino)uracil + L-3,4-Dihydroxybutan-2-one 4-phosphate <=> 6,7-Dimethyl-8-(D-ribityl)lumazine. 5-Amino-6-(1-D-ribitylamino)uracil + L-3,4-Dihydroxybutan-2-one 4-phosphate <=> 6,7-Dimethyl-8-(D-ribityl)lumazine + 2 H2O + Orthophosphate (R04457, EC 2.5.1.78). Catalysed by 6,7-dimethyl-8-ribityllumazine synthase: BWQ92_01535.
(7) 6,7-Dimethyl-8-(D-ribityl)lumazine <=> Riboflavin. 2 6,7-Dimethyl-8-(D-ribityl)lumazine <=> Riboflavin + 5-Amino-6-(1-D-ribitylamino)uracil (R00066, EC 2.5.1.9). Catalysed by riboflavin synthase: BWQ92_01550.
(8) Riboflavin <=> FMN. ATP + Riboflavin <=> ADP + FMN (R00549, EC 2.7.1.26). Catalysed by riboflavin kinase / FMN adenylyltransferase: BWQ92_02850.
(9) FMN <=> FAD. ATP + FMN <=> Diphosphate + FAD (R00161, EC 2.7.7.2). Catalysed by riboflavin kinase / FMN adenylyltransferase: BWQ92_02850.

Lysine biosynthesis, DAP aminotransferase pathway, aspartate => lysine (module M00527, partly present)
(1) L-Aspartate <=> 4-Phospho-L-aspartate. Reaction R00480 (BWQ92_07505), as in step 1 of module M00018.
(2) 4-Phospho-L-aspartate <=> L-Aspartate 4-semialdehyde. Reaction R02291 (BWQ92_16290), as in step 2 of module M00018.
(3) L-Aspartate 4-semialdehyde <=> (2S,4S)-4-Hydroxy-2,3,4,5-tetrahydrodipicolinate. L-Aspartate 4-semialdehyde + Pyruvate <=> (2S,4S)-4-Hydroxy-2,3,4,5-tetrahydrodipicolinate + H2O (R10147, EC 4.3.3.7). Catalysed by 4-hydroxy-tetrahydrodipicolinate synthase: BWQ92_02755, BWQ92_06250, BWQ92_10900, BWQ92_15015.
(4) (2S,4S)-4-Hydroxy-2,3,4,5-tetrahydrodipicolinate <=> 2,3,4,5-Tetrahydrodipicolinate. 2,3,4,5-Tetrahydrodipicolinate + NAD+ + H2O <=> (2S,4S)-4-Hydroxy-2,3,4,5-tetrahydrodipicolinate + NADH + H+ (R04198, EC 1.17.1.8). Catalysed by 4-hydroxy-tetrahydrodipicolinate reductase: BWQ92_02775. Alternatively: 2,3,4,5-Tetrahydrodipicolinate + NADP+ + H2O <=> (2S,4S)-4-Hydroxy-2,3,4,5-tetrahydrodipicolinate + NADPH + H+ (R04199, EC 1.17.1.8). Catalysed by 4-hydroxy-tetrahydrodipicolinate reductase: BWQ92_02775.
(5) 2,3,4,5-Tetrahydrodipicolinate <=> LL-2,6-Diaminoheptanedioate. Reaction R07613. No gene is listed for this step.
(6) LL-2,6-Diaminoheptanedioate <=> meso-2,6-Diaminoheptanedioate (R02735, EC 5.1.1.7). Catalysed by diaminopimelate epimerase: BWQ92_02690.
(7) meso-2,6-Diaminoheptanedioate <=> L-Lysine. meso-2,6-Diaminoheptanedioate <=> L-Lysine + CO2 (R00451, EC 4.1.1.20). Catalysed by diaminopimelate decarboxylase: BWQ92_18410.

Menaquinone biosynthesis, chorismate (+ polyprenyl-PP) => menaquinol (module M00116, partly present)
(1) Chorismate <=> Isochorismate (R01717, EC 5.4.4.2). Catalysed by menaquinone-specific isochorismate synthase: BWQ92_15790.
(2) Isochorismate <=> 2-Succinyl-5-enolpyruvyl-6-hydroxy-3-cyclohexene-1-carboxylate. Isochorismate + 2-Oxoglutarate <=> 2-Succinyl-5-enolpyruvyl-6-hydroxy-3-cyclohexene-1-carboxylate + CO2 (R08165, EC 2.2.1.9). Catalysed by 2-succinyl-5-enolpyruvyl-6-hydroxy-3-cyclohexene-1-carboxylate synthase: BWQ92_15765.
(3) 2-Succinyl-5-enolpyruvyl-6-hydroxy-3-cyclohexene-1-carboxylate <=> (1R,6R)-6-Hydroxy-2-succinylcyclohexa-2,4-diene-1-carboxylate. Reaction R08166. No gene is listed for this step.
(4) (1R,6R)-6-Hydroxy-2-succinylcyclohexa-2,4-diene-1-carboxylate <=> 2-Succinylbenzoate. 2-Succinylbenzoate + H2O <=> (1R,6R)-6-Hydroxy-2-succinylcyclohexa-2,4-diene-1-carboxylate (R04031, EC 4.2.1.113). Catalysed by o-succinylbenzoate synthase: BWQ92_15755.
(5) 2-Succinylbenzoate <=> 2-Succinylbenzoyl-CoA. ATP + 2-Succinylbenzoate + CoA <=> AMP + Diphosphate + 2-Succinylbenzoyl-CoA (R04030, EC 6.2.1.26). Catalysed by o-succinylbenzoate---CoA ligase: BWQ92_14455.
(6) 2-Succinylbenzoyl-CoA <=> 1,4-Dihydroxy-2-naphthoyl-CoA. 2-Succinylbenzoyl-CoA <=> 1,4-Dihydroxy-2-naphthoyl-CoA + H2O (R07263, EC 4.1.3.36). Catalysed by naphthoate synthase: BWQ92_14460.
(7) 1,4-Dihydroxy-2-naphthoyl-CoA <=> 1,4-Dihydroxy-2-naphthoate. Reaction R07262. No gene is listed for this step.
(8) 1,4-Dihydroxy-2-naphthoate + all-trans-Polyprenyl diphosphate <=> Demethylmenaquinol. all-trans-Polyprenyl diphosphate + 1,4-Dihydroxy-2-naphthoate <=> Demethylmenaquinol + Diphosphate + CO2 (R10757, EC 2.5.1.74). Catalysed by 1,4-dihydroxy-2-naphthoate polyprenyltransferase: BWQ92_14450.
(9) Demethylmenaquinol <=> Menaquinol. Demethylmenaquinol + S-Adenosyl-L-methionine <=> Menaquinol + S-Adenosyl-L-homocysteine (R09736, EC 2.1.1.163). Catalysed by demethylmenaquinone methyltransferase / 2-methoxy-6-polyprenyl-1,4-benzoquinol methylase: BWQ92_15795.

Tryptophan biosynthesis, chorismate => tryptophan (module M00023, partly present)
(1) Chorismate <=> Anthranilate. Chorismate + Ammonia <=> Anthranilate + Pyruvate + H2O (R00985, EC 4.1.3.27). Catalysed by anthranilate synthase component I: BWQ92_01500. Alternatively: Chorismate + L-Glutamine <=> Anthranilate + Pyruvate + L-Glutamate (R00986, EC 4.1.3.27). Catalysed by anthranilate synthase component I: BWQ92_01500.
(2) Anthranilate <=> N-(5-Phospho-D-ribosyl)anthranilate. N-(5-Phospho-D-ribosyl)anthranilate + Diphosphate <=> Anthranilate + 5-Phospho-alpha-D-ribose 1-diphosphate (R01073, EC 2.4.2.18). Catalysed by anthranilate phosphoribosyltransferase: BWQ92_20840.
(3) N-(5-Phospho-D-ribosyl)anthranilate <=> 1-(2-Carboxyphenylamino)-1-deoxy-D-ribulose 5-phosphate (R03509, EC 5.3.1.24). Catalysed by phosphoribosylanthranilate isomerase: BWQ92_12210; phosphoribosyl isomerase A: BWQ92_02645.
(4) 1-(2-Carboxyphenylamino)-1-deoxy-D-ribulose 5-phosphate <=> Indoleglycerol phosphate. 1-(2-Carboxyphenylamino)-1-deoxy-D-ribulose 5-phosphate <=> Indoleglycerol phosphate + CO2 + H2O (R03508, EC 4.1.1.48). Catalysed by indole-3-glycerol phosphate synthase: BWQ92_01485.
